Phosphatidylinositol signaling system in Saccharomyces cerevisiae S288C (part 2 of 2)
Subsystem of The Consensus Genome-Scale Metabolic Model of Yeast (ankueken/concordant_complexes), a genome-scale metabolic model of Saccharomyces cerevisiae S288C. It holds 216 reactions and 22 genes.

115. PI 3-P phosphatase (1-18:0, 2-18:1), Golgi membrane
   H2O + 1-phosphatidyl-1D-myo-inositol 3-phosphate (1-18:0, 2-18:1) -> phosphate + 2 H+ + 1-phosphatidyl-1D-myo-inositol (1-18:0, 2-18:1)  (Golgi membrane)
   Genes: SAC1 [YKL212W]
   Note: NOTES: model.S(1640,1816) curated (PR #222)

116. phosphatidylinositol 4-kinase (1-18:0, 2-18:1), Golgi membrane
   H+ + ATP + 1-phosphatidyl-1D-myo-inositol (1-18:0, 2-18:1) -> ADP + 1-phosphatidyl-1D-myo-inositol 4-phosphate (1-18:0, 2-18:1)  (Golgi membrane)
   Genes: FRQ1 [YDR373W] and PIK1 [YNL267W]
   Note: NOTES: model.S(1640,1526) curated (PR #222)

117. PI 4-P phosphatase (1-18:0, 2-18:1), Golgi membrane
   H2O + 1-phosphatidyl-1D-myo-inositol 4-phosphate (1-18:0, 2-18:1) -> phosphate + 2 H+ + 1-phosphatidyl-1D-myo-inositol (1-18:0, 2-18:1)  (Golgi membrane)
   Genes: SAC1 [YKL212W]
   Note: NOTES: model.S(1640,1848) curated (PR #222)

118. PI 3-P phosphatase (1-18:1, 2-18:1), Golgi membrane
   H2O + 1-phosphatidyl-1D-myo-inositol 3-phosphate (1-18:1, 2-18:1) -> phosphate + 2 H+ + 1-phosphatidyl-1D-myo-inositol (1-18:1, 2-18:1)  (Golgi membrane)
   Genes: SAC1 [YKL212W]
   Note: NOTES: model.S(1640,1817) curated (PR #222)

119. phosphatidylinositol 4-kinase (1-18:1, 2-18:1), Golgi membrane
   H+ + ATP + 1-phosphatidyl-1D-myo-inositol (1-18:1, 2-18:1) -> ADP + 1-phosphatidyl-1D-myo-inositol 4-phosphate (1-18:1, 2-18:1)  (Golgi membrane)
   Genes: FRQ1 [YDR373W] and PIK1 [YNL267W]
   Note: NOTES: model.S(1640,1527) curated (PR #222)

120. PI 4-P phosphatase (1-18:1, 2-18:1), Golgi membrane
   H2O + 1-phosphatidyl-1D-myo-inositol 4-phosphate (1-18:1, 2-18:1) -> phosphate + 2 H+ + 1-phosphatidyl-1D-myo-inositol (1-18:1, 2-18:1)  (Golgi membrane)
   Genes: SAC1 [YKL212W]
   Note: NOTES: model.S(1640,1849) curated (PR #222)

121. PI 3,5-P2 phosphatase (1-16:0, 2-16:1), cell envelope
   H2O + 1-phosphatidyl-1D-myo-inositol 3,5-bisphosphate (1-16:0, 2-16:1) -> 2 H+ + 1-phosphatidyl-1D-myo-inositol 3-phosphate (1-16:0, 2-16:1) + phosphate  (cell envelope)
   Genes: INP52 [YNL106C] or INP53 [YOR109W]
   Note: NOTES: model.S(600,1850) curated (PR #222)

122. PI 3-P phosphatase (1-16:0, 2-16:1), cell envelope
   H2O + 1-phosphatidyl-1D-myo-inositol 3-phosphate (1-16:0, 2-16:1) -> 2 H+ + 1-phosphatidyl-1D-myo-inositol (1-16:0, 2-16:1) + phosphate  (cell envelope)
   Genes: INP52 [YNL106C] or INP53 [YOR109W]
   Note: NOTES: model.S(600,1786) curated (PR #222)

123. phosphatidylinositol 4-kinase (1-16:0, 2-16:1), cell envelope
   H+ + ATP + 1-phosphatidyl-1D-myo-inositol (1-16:0, 2-16:1) -> ADP + 1-phosphatidyl-1D-myo-inositol 4-phosphate (1-16:0, 2-16:1)  (cell envelope)
   Genes: LSB6 [YJL100W] or STT4 [YLR305C]
   Note: NOTES: model.S(600,1504) curated (PR #222)

124. PI 4-P 5-kinase (1-16:0, 2-16:1), cell envelope
   H+ + ATP + 1-phosphatidyl-1D-myo-inositol 4-phosphate (1-16:0, 2-16:1) -> ADP + 1-phosphatidyl-1D-myo-inositol 4,5-bisphosphate (1-16:0, 2-16:1)  (cell envelope)
   Genes: MSS4 [YDR208W]
   Note: NOTES: model.S(600,1552) curated (PR #222)

125. PI 4,5-P2 phosphatase (1-16:0, 2-16:1), cell envelope
   1-phosphatidyl-1D-myo-inositol 4,5-bisphosphate (1-16:0, 2-16:1) + H2O -> 2 H+ + 1-phosphatidyl-1D-myo-inositol 4-phosphate (1-16:0, 2-16:1) + phosphate  (cell envelope)
   Genes: INP51 [YIL002C] or INP52 [YNL106C] or INP53 [YOR109W]
   Note: NOTES: model.S(600,1866) curated (PR #222)

126. PI 4-P phosphatase (1-16:0, 2-16:1), cell envelope
   1-phosphatidyl-1D-myo-inositol 4-phosphate (1-16:0, 2-16:1) + H2O -> 2 H+ + 1-phosphatidyl-1D-myo-inositol (1-16:0, 2-16:1) + phosphate  (cell envelope)
   Genes: INP52 [YNL106C] or INP53 [YOR109W]
   Note: NOTES: model.S(600,1818) curated (PR #222)

127. PI 3,5-P2 phosphatase (1-16:1, 2-16:1), cell envelope
   H2O + 1-phosphatidyl-1D-myo-inositol 3,5-bisphosphate (1-16:1, 2-16:1) -> 2 H+ + phosphate + 1-phosphatidyl-1D-myo-inositol 3-phosphate (1-16:1, 2-16:1)  (cell envelope)
   Genes: INP52 [YNL106C] or INP53 [YOR109W]
   Note: NOTES: model.S(600,1851) curated (PR #222)

128. PI 3-P phosphatase (1-16:1, 2-16:1), cell envelope
   H2O + 1-phosphatidyl-1D-myo-inositol 3-phosphate (1-16:1, 2-16:1) -> 2 H+ + 1-phosphatidyl-1D-myo-inositol (1-16:1, 2-16:1) + phosphate  (cell envelope)
   Genes: INP52 [YNL106C] or INP53 [YOR109W]
   Note: NOTES: model.S(600,1787) curated (PR #222)

129. phosphatidylinositol 4-kinase (1-16:1, 2-16:1), cell envelope
   H+ + ATP + 1-phosphatidyl-1D-myo-inositol (1-16:1, 2-16:1) -> ADP + 1-phosphatidyl-1D-myo-inositol 4-phosphate (1-16:1, 2-16:1)  (cell envelope)
   Genes: LSB6 [YJL100W] or STT4 [YLR305C]
   Note: NOTES: model.S(600,1505) curated (PR #222)

130. PI 4-P 5-kinase (1-16:1, 2-16:1), cell envelope
   H+ + ATP + 1-phosphatidyl-1D-myo-inositol 4-phosphate (1-16:1, 2-16:1) -> ADP + 1-phosphatidyl-1D-myo-inositol 4,5-bisphosphate (1-16:1, 2-16:1)  (cell envelope)
   Genes: MSS4 [YDR208W]
   Note: NOTES: model.S(600,1553) curated (PR #222)

131. PI 4,5-P2 phosphatase (1-16:1, 2-16:1), cell envelope
   1-phosphatidyl-1D-myo-inositol 4,5-bisphosphate (1-16:1, 2-16:1) + H2O -> 2 H+ + 1-phosphatidyl-1D-myo-inositol 4-phosphate (1-16:1, 2-16:1) + phosphate  (cell envelope)
   Genes: INP51 [YIL002C] or INP52 [YNL106C] or INP53 [YOR109W]
   Note: NOTES: model.S(600,1867) curated (PR #222)

132. PI 4-P phosphatase (1-16:1, 2-16:1), cell envelope
   1-phosphatidyl-1D-myo-inositol 4-phosphate (1-16:1, 2-16:1) + H2O -> 2 H+ + 1-phosphatidyl-1D-myo-inositol (1-16:1, 2-16:1) + phosphate  (cell envelope)
   Genes: INP52 [YNL106C] or INP53 [YOR109W]
   Note: NOTES: model.S(600,1819) curated (PR #222)

133. PI 3,5-P2 phosphatase (1-18:0, 2-16:1), cell envelope
   H2O + 1-phosphatidyl-1D-myo-inositol 3,5-bisphosphate (1-18:0, 2-16:1) -> 2 H+ + phosphate + 1-phosphatidyl-1D-myo-inositol 3-phosphate (1-18:0, 2-16:1)  (cell envelope)
   Genes: INP52 [YNL106C] or INP53 [YOR109W]
   Note: NOTES: model.S(600,1852) curated (PR #222)

134. PI 3-P phosphatase (1-18:0, 2-16:1), cell envelope
   H2O + 1-phosphatidyl-1D-myo-inositol 3-phosphate (1-18:0, 2-16:1) -> 2 H+ + 1-phosphatidyl-1D-myo-inositol (1-18:0, 2-16:1) + phosphate  (cell envelope)
   Genes: INP52 [YNL106C] or INP53 [YOR109W]
   Note: NOTES: model.S(600,1788) curated (PR #222)

135. phosphatidylinositol 4-kinase (1-18:0, 2-16:1), cell envelope
   H+ + ATP + 1-phosphatidyl-1D-myo-inositol (1-18:0, 2-16:1) -> ADP + 1-phosphatidyl-1D-myo-inositol 4-phosphate (1-18:0, 2-16:1)  (cell envelope)
   Genes: LSB6 [YJL100W] or STT4 [YLR305C]
   Note: NOTES: model.S(600,1506) curated (PR #222)

136. PI 4-P 5-kinase (1-18:0, 2-16:1), cell envelope
   H+ + ATP + 1-phosphatidyl-1D-myo-inositol 4-phosphate (1-18:0, 2-16:1) -> ADP + 1-phosphatidyl-1D-myo-inositol 4,5-bisphosphate (1-18:0, 2-16:1)  (cell envelope)
   Genes: MSS4 [YDR208W]
   Note: NOTES: model.S(600,1554) curated (PR #222)

137. PI 4,5-P2 phosphatase (1-18:0, 2-16:1), cell envelope
   1-phosphatidyl-1D-myo-inositol 4,5-bisphosphate (1-18:0, 2-16:1) + H2O -> 2 H+ + 1-phosphatidyl-1D-myo-inositol 4-phosphate (1-18:0, 2-16:1) + phosphate  (cell envelope)
   Genes: INP51 [YIL002C] or INP52 [YNL106C] or INP53 [YOR109W]
   Note: NOTES: model.S(600,1868) curated (PR #222)

138. PI 4-P phosphatase (1-18:0, 2-16:1), cell envelope
   1-phosphatidyl-1D-myo-inositol 4-phosphate (1-18:0, 2-16:1) + H2O -> 2 H+ + 1-phosphatidyl-1D-myo-inositol (1-18:0, 2-16:1) + phosphate  (cell envelope)
   Genes: INP52 [YNL106C] or INP53 [YOR109W]
   Note: NOTES: model.S(600,1820) curated (PR #222)

139. PI 3,5-P2 phosphatase (1-18:1, 2-16:1), cell envelope
   H2O + 1-phosphatidyl-1D-myo-inositol 3,5-bisphosphate (1-18:1, 2-16:1) -> 2 H+ + phosphate + 1-phosphatidyl-1D-myo-inositol 3-phosphate (1-18:1, 2-16:1)  (cell envelope)
   Genes: INP52 [YNL106C] or INP53 [YOR109W]
   Note: NOTES: model.S(600,1853) curated (PR #222)

140. PI 3-P phosphatase (1-18:1, 2-16:1), cell envelope
   H2O + 1-phosphatidyl-1D-myo-inositol 3-phosphate (1-18:1, 2-16:1) -> 2 H+ + 1-phosphatidyl-1D-myo-inositol (1-18:1, 2-16:1) + phosphate  (cell envelope)
   Genes: INP52 [YNL106C] or INP53 [YOR109W]
   Note: NOTES: model.S(600,1789) curated (PR #222)

141. phosphatidylinositol 4-kinase (1-18:1, 2-16:1), cell envelope
   H+ + ATP + 1-phosphatidyl-1D-myo-inositol (1-18:1, 2-16:1) -> ADP + 1-phosphatidyl-1D-myo-inositol 4-phosphate (1-18:1, 2-16:1)  (cell envelope)
   Genes: LSB6 [YJL100W] or STT4 [YLR305C]
   Note: NOTES: model.S(600,1507) curated (PR #222)

142. PI 4-P 5-kinase (1-18:1, 2-16:1), cell envelope
   H+ + ATP + 1-phosphatidyl-1D-myo-inositol 4-phosphate (1-18:1, 2-16:1) -> ADP + 1-phosphatidyl-1D-myo-inositol 4,5-bisphosphate (1-18:1, 2-16:1)  (cell envelope)
   Genes: MSS4 [YDR208W]
   Note: NOTES: model.S(600,1555) curated (PR #222)

143. PI 4,5-P2 phosphatase (1-18:1, 2-16:1), cell envelope
   1-phosphatidyl-1D-myo-inositol 4,5-bisphosphate (1-18:1, 2-16:1) + H2O -> 2 H+ + 1-phosphatidyl-1D-myo-inositol 4-phosphate (1-18:1, 2-16:1) + phosphate  (cell envelope)
   Genes: INP51 [YIL002C] or INP52 [YNL106C] or INP53 [YOR109W]
   Note: NOTES: model.S(600,1869) curated (PR #222)

144. PI 4-P phosphatase (1-18:1, 2-16:1), cell envelope
   1-phosphatidyl-1D-myo-inositol 4-phosphate (1-18:1, 2-16:1) + H2O -> 2 H+ + 1-phosphatidyl-1D-myo-inositol (1-18:1, 2-16:1) + phosphate  (cell envelope)
   Genes: INP52 [YNL106C] or INP53 [YOR109W]
   Note: NOTES: model.S(600,1821) curated (PR #222)

145. PI 3,5-P2 phosphatase (1-16:0, 2-18:1), cell envelope
   H2O + 1-phosphatidyl-1D-myo-inositol 3,5-bisphosphate (1-16:0, 2-18:1) -> 2 H+ + phosphate + 1-phosphatidyl-1D-myo-inositol 3-phosphate (1-16:0, 2-18:1)  (cell envelope)
   Genes: INP52 [YNL106C] or INP53 [YOR109W]
   Note: NOTES: model.S(600,1854) curated (PR #222)

146. PI 3-P phosphatase (1-16:0, 2-18:1), cell envelope
   H2O + 1-phosphatidyl-1D-myo-inositol 3-phosphate (1-16:0, 2-18:1) -> 2 H+ + 1-phosphatidyl-1D-myo-inositol (1-16:0, 2-18:1) + phosphate  (cell envelope)
   Genes: INP52 [YNL106C] or INP53 [YOR109W]
   Note: NOTES: model.S(600,1790) curated (PR #222)

147. phosphatidylinositol 4-kinase (1-16:0, 2-18:1), cell envelope
   H+ + ATP + 1-phosphatidyl-1D-myo-inositol (1-16:0, 2-18:1) -> ADP + 1-phosphatidyl-1D-myo-inositol 4-phosphate (1-16:0, 2-18:1)  (cell envelope)
   Genes: LSB6 [YJL100W] or STT4 [YLR305C]
   Note: NOTES: model.S(600,1508) curated (PR #222)

148. PI 4-P 5-kinase (1-16:0, 2-18:1), cell envelope
   H+ + ATP + 1-phosphatidyl-1D-myo-inositol 4-phosphate (1-16:0, 2-18:1) -> ADP + 1-phosphatidyl-1D-myo-inositol 4,5-bisphosphate (1-16:0, 2-18:1)  (cell envelope)
   Genes: MSS4 [YDR208W]
   Note: NOTES: model.S(600,1556) curated (PR #222)

149. PI 4,5-P2 phosphatase (1-16:0, 2-18:1), cell envelope
   1-phosphatidyl-1D-myo-inositol 4,5-bisphosphate (1-16:0, 2-18:1) + H2O -> 2 H+ + 1-phosphatidyl-1D-myo-inositol 4-phosphate (1-16:0, 2-18:1) + phosphate  (cell envelope)
   Genes: INP51 [YIL002C] or INP52 [YNL106C] or INP53 [YOR109W]
   Note: NOTES: model.S(600,1870) curated (PR #222)

150. PI 4-P phosphatase (1-16:0, 2-18:1), cell envelope
   1-phosphatidyl-1D-myo-inositol 4-phosphate (1-16:0, 2-18:1) + H2O -> 2 H+ + 1-phosphatidyl-1D-myo-inositol (1-16:0, 2-18:1) + phosphate  (cell envelope)
   Genes: INP52 [YNL106C] or INP53 [YOR109W]
   Note: NOTES: model.S(600,1822) curated (PR #222)

151. PI 3,5-P2 phosphatase (1-16:1, 2-18:1), cell envelope
   H2O + 1-phosphatidyl-1D-myo-inositol 3,5-bisphosphate (1-16:1, 2-18:1) -> 2 H+ + phosphate + 1-phosphatidyl-1D-myo-inositol 3-phosphate (1-16:1, 2-18:1)  (cell envelope)
   Genes: INP52 [YNL106C] or INP53 [YOR109W]
   Note: NOTES: model.S(600,1855) curated (PR #222)

152. PI 3-P phosphatase (1-16:1, 2-18:1), cell envelope
   H2O + 1-phosphatidyl-1D-myo-inositol 3-phosphate (1-16:1, 2-18:1) -> 2 H+ + 1-phosphatidyl-1D-myo-inositol (1-16:1, 2-18:1) + phosphate  (cell envelope)
   Genes: INP52 [YNL106C] or INP53 [YOR109W]
   Note: NOTES: model.S(600,1791) curated (PR #222)

153. phosphatidylinositol 4-kinase (1-16:1, 2-18:1), cell envelope
   H+ + ATP + 1-phosphatidyl-1D-myo-inositol (1-16:1, 2-18:1) -> ADP + 1-phosphatidyl-1D-myo-inositol 4-phosphate (1-16:1, 2-18:1)  (cell envelope)
   Genes: LSB6 [YJL100W] or STT4 [YLR305C]
   Note: NOTES: model.S(600,1509) curated (PR #222)

154. PI 4-P 5-kinase (1-16:1, 2-18:1), cell envelope
   H+ + ATP + 1-phosphatidyl-1D-myo-inositol 4-phosphate (1-16:1, 2-18:1) -> ADP + 1-phosphatidyl-1D-myo-inositol 4,5-bisphosphate (1-16:1, 2-18:1)  (cell envelope)
   Genes: MSS4 [YDR208W]
   Note: NOTES: model.S(600,1557) curated (PR #222)

155. PI 4,5-P2 phosphatase (1-16:1, 2-18:1), cell envelope
   1-phosphatidyl-1D-myo-inositol 4,5-bisphosphate (1-16:1, 2-18:1) + H2O -> 2 H+ + 1-phosphatidyl-1D-myo-inositol 4-phosphate (1-16:1, 2-18:1) + phosphate  (cell envelope)
   Genes: INP51 [YIL002C] or INP52 [YNL106C] or INP53 [YOR109W]
   Note: NOTES: model.S(600,1871) curated (PR #222)

156. PI 4-P phosphatase (1-16:1, 2-18:1), cell envelope
   1-phosphatidyl-1D-myo-inositol 4-phosphate (1-16:1, 2-18:1) + H2O -> 2 H+ + 1-phosphatidyl-1D-myo-inositol (1-16:1, 2-18:1) + phosphate  (cell envelope)
   Genes: INP52 [YNL106C] or INP53 [YOR109W]
   Note: NOTES: model.S(600,1823) curated (PR #222)

157. PI 3,5-P2 phosphatase (1-18:0, 2-18:1), cell envelope
   H2O + 1-phosphatidyl-1D-myo-inositol 3,5-bisphosphate (1-18:0, 2-18:1) -> 2 H+ + phosphate + 1-phosphatidyl-1D-myo-inositol 3-phosphate (1-18:0, 2-18:1)  (cell envelope)
   Genes: INP52 [YNL106C] or INP53 [YOR109W]
   Note: NOTES: model.S(600,1856) curated (PR #222)

158. PI 3-P phosphatase (1-18:0, 2-18:1), cell envelope
   H2O + 1-phosphatidyl-1D-myo-inositol 3-phosphate (1-18:0, 2-18:1) -> 2 H+ + 1-phosphatidyl-1D-myo-inositol (1-18:0, 2-18:1) + phosphate  (cell envelope)
   Genes: INP52 [YNL106C] or INP53 [YOR109W]
   Note: NOTES: model.S(600,1792) curated (PR #222)

159. phosphatidylinositol 4-kinase (1-18:0, 2-18:1), cell envelope
   H+ + ATP + 1-phosphatidyl-1D-myo-inositol (1-18:0, 2-18:1) -> ADP + 1-phosphatidyl-1D-myo-inositol 4-phosphate (1-18:0, 2-18:1)  (cell envelope)
   Genes: LSB6 [YJL100W] or STT4 [YLR305C]
   Note: NOTES: model.S(600,1510) curated (PR #222)

160. PI 4-P 5-kinase (1-18:0, 2-18:1), cell envelope
   H+ + ATP + 1-phosphatidyl-1D-myo-inositol 4-phosphate (1-18:0, 2-18:1) -> ADP + 1-phosphatidyl-1D-myo-inositol 4,5-bisphosphate (1-18:0, 2-18:1)  (cell envelope)
   Genes: MSS4 [YDR208W]
   Note: NOTES: model.S(600,1558) curated (PR #222)

161. PI 4,5-P2 phosphatase (1-18:0, 2-18:1), cell envelope
   1-phosphatidyl-1D-myo-inositol 4,5-bisphosphate (1-18:0, 2-18:1) + H2O -> 2 H+ + 1-phosphatidyl-1D-myo-inositol 4-phosphate (1-18:0, 2-18:1) + phosphate  (cell envelope)
   Genes: INP51 [YIL002C] or INP52 [YNL106C] or INP53 [YOR109W]
   Note: NOTES: model.S(600,1872) curated (PR #222)

162. PI 4-P phosphatase (1-18:0, 2-18:1), cell envelope
   1-phosphatidyl-1D-myo-inositol 4-phosphate (1-18:0, 2-18:1) + H2O -> 2 H+ + 1-phosphatidyl-1D-myo-inositol (1-18:0, 2-18:1) + phosphate  (cell envelope)
   Genes: INP52 [YNL106C] or INP53 [YOR109W]
   Note: NOTES: model.S(600,1824) curated (PR #222)

163. PI 3,5-P2 phosphatase (1-18:1, 2-18:1), cell envelope
   H2O + 1-phosphatidyl-1D-myo-inositol 3,5-bisphosphate (1-18:1, 2-18:1) -> 2 H+ + phosphate + 1-phosphatidyl-1D-myo-inositol 3-phosphate (1-18:1, 2-18:1)  (cell envelope)
   Genes: INP52 [YNL106C] or INP53 [YOR109W]
   Note: NOTES: model.S(600,1857) curated (PR #222)

164. PI 3-P phosphatase (1-18:1, 2-18:1), cell envelope
   H2O + 1-phosphatidyl-1D-myo-inositol 3-phosphate (1-18:1, 2-18:1) -> 2 H+ + 1-phosphatidyl-1D-myo-inositol (1-18:1, 2-18:1) + phosphate  (cell envelope)
   Genes: INP52 [YNL106C] or INP53 [YOR109W]
   Note: NOTES: model.S(600,1793) curated (PR #222)

165. phosphatidylinositol 4-kinase (1-18:1, 2-18:1), cell envelope
   H+ + ATP + 1-phosphatidyl-1D-myo-inositol (1-18:1, 2-18:1) -> ADP + 1-phosphatidyl-1D-myo-inositol 4-phosphate (1-18:1, 2-18:1)  (cell envelope)
   Genes: LSB6 [YJL100W] or STT4 [YLR305C]
   Note: NOTES: model.S(600,1511) curated (PR #222)

166. PI 4-P 5-kinase (1-18:1, 2-18:1), cell envelope
   H+ + ATP + 1-phosphatidyl-1D-myo-inositol 4-phosphate (1-18:1, 2-18:1) -> ADP + 1-phosphatidyl-1D-myo-inositol 4,5-bisphosphate (1-18:1, 2-18:1)  (cell envelope)
   Genes: MSS4 [YDR208W]
   Note: NOTES: model.S(600,1559) curated (PR #222)

167. PI 4,5-P2 phosphatase (1-18:1, 2-18:1), cell envelope
   1-phosphatidyl-1D-myo-inositol 4,5-bisphosphate (1-18:1, 2-18:1) + H2O -> 2 H+ + 1-phosphatidyl-1D-myo-inositol 4-phosphate (1-18:1, 2-18:1) + phosphate  (cell envelope)
   Genes: INP51 [YIL002C] or INP52 [YNL106C] or INP53 [YOR109W]
   Note: NOTES: model.S(600,1873) curated (PR #222)

168. PI 4-P phosphatase (1-18:1, 2-18:1), cell envelope
   1-phosphatidyl-1D-myo-inositol 4-phosphate (1-18:1, 2-18:1) + H2O -> 2 H+ + 1-phosphatidyl-1D-myo-inositol (1-18:1, 2-18:1) + phosphate  (cell envelope)
   Genes: INP52 [YNL106C] or INP53 [YOR109W]
   Note: NOTES: model.S(600,1825) curated (PR #222)

169. PI 3,5-P2 phosphatase (1-16:0, 2-16:1), cytoplasm
   H2O + 1-phosphatidyl-1D-myo-inositol 3,5-bisphosphate (1-16:0, 2-16:1) -> 2 H+ + phosphate + 1-phosphatidyl-1D-myo-inositol 3-phosphate (1-16:0, 2-16:1)  (cytoplasm)
   Genes: INP52 [YNL106C] or INP53 [YOR109W]
   Note: NOTES: model.S(601,1858) curated (PR #222)

170. PI 3-P phosphatase (1-16:0, 2-16:1), cytoplasm
   H2O + 1-phosphatidyl-1D-myo-inositol 3-phosphate (1-16:0, 2-16:1) -> 2 H+ + phosphate + 1-phosphatidyl-1D-myo-inositol (1-16:0, 2-16:1)  (cytoplasm)
   Genes: YMR1 [YJR110W] or INP52 [YNL106C] or INP53 [YOR109W]
   Note: NOTES: model.S(601,1794) curated (PR #222)

171. PI 3,5-P2 phosphatase (1-16:1, 2-16:1), cytoplasm
   H2O + 1-phosphatidyl-1D-myo-inositol 3,5-bisphosphate (1-16:1, 2-16:1) -> 2 H+ + phosphate + 1-phosphatidyl-1D-myo-inositol 3-phosphate (1-16:1, 2-16:1)  (cytoplasm)
   Genes: INP52 [YNL106C] or INP53 [YOR109W]
   Note: NOTES: model.S(601,1859) curated (PR #222)

172. PI 3-P phosphatase (1-16:1, 2-16:1), cytoplasm
   H2O + 1-phosphatidyl-1D-myo-inositol 3-phosphate (1-16:1, 2-16:1) -> 2 H+ + phosphate + 1-phosphatidyl-1D-myo-inositol (1-16:1, 2-16:1)  (cytoplasm)
   Genes: YMR1 [YJR110W] or INP52 [YNL106C] or INP53 [YOR109W]
   Note: NOTES: model.S(601,1795) curated (PR #222)

173. PI 3,5-P2 phosphatase (1-18:0, 2-16:1), cytoplasm
   H2O + 1-phosphatidyl-1D-myo-inositol 3,5-bisphosphate (1-18:0, 2-16:1) -> 2 H+ + phosphate + 1-phosphatidyl-1D-myo-inositol 3-phosphate (1-18:0, 2-16:1)  (cytoplasm)
   Genes: INP52 [YNL106C] or INP53 [YOR109W]
   Note: NOTES: model.S(601,1860) curated (PR #222)

174. PI 3-P phosphatase (1-18:0, 2-16:1), cytoplasm
   H2O + 1-phosphatidyl-1D-myo-inositol 3-phosphate (1-18:0, 2-16:1) -> 2 H+ + phosphate + 1-phosphatidyl-1D-myo-inositol (1-18:0, 2-16:1)  (cytoplasm)
   Genes: YMR1 [YJR110W] or INP52 [YNL106C] or INP53 [YOR109W]
   Note: NOTES: model.S(601,1796) curated (PR #222)

175. PI 3,5-P2 phosphatase (1-18:1, 2-16:1), cytoplasm
   H2O + 1-phosphatidyl-1D-myo-inositol 3,5-bisphosphate (1-18:1, 2-16:1) -> 2 H+ + phosphate + 1-phosphatidyl-1D-myo-inositol 3-phosphate (1-18:1, 2-16:1)  (cytoplasm)
   Genes: INP52 [YNL106C] or INP53 [YOR109W]
   Note: NOTES: model.S(601,1861) curated (PR #222)

176. PI 3-P phosphatase (1-18:1, 2-16:1), cytoplasm
   H2O + 1-phosphatidyl-1D-myo-inositol 3-phosphate (1-18:1, 2-16:1) -> 2 H+ + phosphate + 1-phosphatidyl-1D-myo-inositol (1-18:1, 2-16:1)  (cytoplasm)
   Genes: YMR1 [YJR110W] or INP52 [YNL106C] or INP53 [YOR109W]
   Note: NOTES: model.S(601,1797) curated (PR #222)

177. PI 3,5-P2 phosphatase (1-16:0, 2-18:1), cytoplasm
   H2O + 1-phosphatidyl-1D-myo-inositol 3,5-bisphosphate (1-16:0, 2-18:1) -> 2 H+ + phosphate + 1-phosphatidyl-1D-myo-inositol 3-phosphate (1-16:0, 2-18:1)  (cytoplasm)
   Genes: INP52 [YNL106C] or INP53 [YOR109W]
   Note: NOTES: model.S(601,1862) curated (PR #222)

178. PI 3-P phosphatase (1-16:0, 2-18:1), cytoplasm
   H2O + 1-phosphatidyl-1D-myo-inositol 3-phosphate (1-16:0, 2-18:1) -> 2 H+ + phosphate + 1-phosphatidyl-1D-myo-inositol (1-16:0, 2-18:1)  (cytoplasm)
   Genes: YMR1 [YJR110W] or INP52 [YNL106C] or INP53 [YOR109W]
   Note: NOTES: model.S(601,1798) curated (PR #222)

179. PI 3,5-P2 phosphatase (1-16:1, 2-18:1), cytoplasm
   H2O + 1-phosphatidyl-1D-myo-inositol 3,5-bisphosphate (1-16:1, 2-18:1) -> 2 H+ + phosphate + 1-phosphatidyl-1D-myo-inositol 3-phosphate (1-16:1, 2-18:1)  (cytoplasm)
   Genes: INP52 [YNL106C] or INP53 [YOR109W]
   Note: NOTES: model.S(601,1863) curated (PR #222)

180. PI 3-P phosphatase (1-16:1, 2-18:1), cytoplasm
   H2O + 1-phosphatidyl-1D-myo-inositol 3-phosphate (1-16:1, 2-18:1) -> 2 H+ + phosphate + 1-phosphatidyl-1D-myo-inositol (1-16:1, 2-18:1)  (cytoplasm)
   Genes: YMR1 [YJR110W] or INP52 [YNL106C] or INP53 [YOR109W]
   Note: NOTES: model.S(601,1799) curated (PR #222)

181. PI 3,5-P2 phosphatase (1-18:0, 2-18:1), cytoplasm
   H2O + 1-phosphatidyl-1D-myo-inositol 3,5-bisphosphate (1-18:0, 2-18:1) -> 2 H+ + phosphate + 1-phosphatidyl-1D-myo-inositol 3-phosphate (1-18:0, 2-18:1)  (cytoplasm)
   Genes: INP52 [YNL106C] or INP53 [YOR109W]
   Note: NOTES: model.S(601,1864) curated (PR #222)

182. PI 3-P phosphatase (1-18:0, 2-18:1), cytoplasm
   H2O + 1-phosphatidyl-1D-myo-inositol 3-phosphate (1-18:0, 2-18:1) -> 2 H+ + phosphate + 1-phosphatidyl-1D-myo-inositol (1-18:0, 2-18:1)  (cytoplasm)
   Genes: YMR1 [YJR110W] or INP52 [YNL106C] or INP53 [YOR109W]
   Note: NOTES: model.S(601,1800) curated (PR #222)

183. PI 3,5-P2 phosphatase (1-18:1, 2-18:1), cytoplasm
   H2O + 1-phosphatidyl-1D-myo-inositol 3,5-bisphosphate (1-18:1, 2-18:1) -> 2 H+ + phosphate + 1-phosphatidyl-1D-myo-inositol 3-phosphate (1-18:1, 2-18:1)  (cytoplasm)
   Genes: INP52 [YNL106C] or INP53 [YOR109W]
   Note: NOTES: model.S(601,1865) curated (PR #222)

184. PI 3-P phosphatase (1-18:1, 2-18:1), cytoplasm
   H2O + 1-phosphatidyl-1D-myo-inositol 3-phosphate (1-18:1, 2-18:1) -> 2 H+ + phosphate + 1-phosphatidyl-1D-myo-inositol (1-18:1, 2-18:1)  (cytoplasm)
   Genes: YMR1 [YJR110W] or INP52 [YNL106C] or INP53 [YOR109W]
   Note: NOTES: model.S(601,1801) curated (PR #222)

185. PI 4,5-P2 phosphatase (1-16:0, 2-16:1), cytoplasm
   H2O + 1-phosphatidyl-1D-myo-inositol 4,5-bisphosphate (1-16:0, 2-16:1) -> 2 H+ + phosphate + 1-phosphatidyl-1D-myo-inositol 4-phosphate (1-16:0, 2-16:1)  (cytoplasm)
   Genes: INP51 [YIL002C] or INP52 [YNL106C] or INP53 [YOR109W]
   Note: NOTES: model.S(601,1874) curated (PR #222)

186. PI 4-P phosphatase (1-16:0, 2-16:1), cytoplasm
   H2O + 1-phosphatidyl-1D-myo-inositol 4-phosphate (1-16:0, 2-16:1) -> 2 H+ + phosphate + 1-phosphatidyl-1D-myo-inositol (1-16:0, 2-16:1)  (cytoplasm)
   Genes: INP52 [YNL106C] or INP53 [YOR109W]
   Note: NOTES: model.S(601,1826) curated (PR #222)

187. PI 4,5-P2 phosphatase (1-16:1, 2-16:1), cytoplasm
   H2O + 1-phosphatidyl-1D-myo-inositol 4,5-bisphosphate (1-16:1, 2-16:1) -> 2 H+ + phosphate + 1-phosphatidyl-1D-myo-inositol 4-phosphate (1-16:1, 2-16:1)  (cytoplasm)
   Genes: INP51 [YIL002C] or INP52 [YNL106C] or INP53 [YOR109W]
   Note: NOTES: model.S(601,1875) curated (PR #222)

188. PI 4-P phosphatase (1-16:1, 2-16:1), cytoplasm
   H2O + 1-phosphatidyl-1D-myo-inositol 4-phosphate (1-16:1, 2-16:1) -> 2 H+ + phosphate + 1-phosphatidyl-1D-myo-inositol (1-16:1, 2-16:1)  (cytoplasm)
   Genes: INP52 [YNL106C] or INP53 [YOR109W]
   Note: NOTES: model.S(601,1827) curated (PR #222)

189. PI 4,5-P2 phosphatase (1-18:0, 2-16:1), cytoplasm
   H2O + 1-phosphatidyl-1D-myo-inositol 4,5-bisphosphate (1-18:0, 2-16:1) -> 2 H+ + phosphate + 1-phosphatidyl-1D-myo-inositol 4-phosphate (1-18:0, 2-16:1)  (cytoplasm)
   Genes: INP51 [YIL002C] or INP52 [YNL106C] or INP53 [YOR109W]
   Note: NOTES: model.S(601,1876) curated (PR #222)

190. PI 4-P phosphatase (1-18:0, 2-16:1), cytoplasm
   H2O + 1-phosphatidyl-1D-myo-inositol 4-phosphate (1-18:0, 2-16:1) -> 2 H+ + phosphate + 1-phosphatidyl-1D-myo-inositol (1-18:0, 2-16:1)  (cytoplasm)
   Genes: INP52 [YNL106C] or INP53 [YOR109W]
   Note: NOTES: model.S(601,1828) curated (PR #222)

191. PI 4,5-P2 phosphatase (1-18:1, 2-16:1), cytoplasm
   H2O + 1-phosphatidyl-1D-myo-inositol 4,5-bisphosphate (1-18:1, 2-16:1) -> 2 H+ + phosphate + 1-phosphatidyl-1D-myo-inositol 4-phosphate (1-18:1, 2-16:1)  (cytoplasm)
   Genes: INP51 [YIL002C] or INP52 [YNL106C] or INP53 [YOR109W]
   Note: NOTES: model.S(601,1877) curated (PR #222)

192. PI 4-P phosphatase (1-18:1, 2-16:1), cytoplasm
   H2O + 1-phosphatidyl-1D-myo-inositol 4-phosphate (1-18:1, 2-16:1) -> 2 H+ + phosphate + 1-phosphatidyl-1D-myo-inositol (1-18:1, 2-16:1)  (cytoplasm)
   Genes: INP52 [YNL106C] or INP53 [YOR109W]
   Note: NOTES: model.S(601,1829) curated (PR #222)

193. PI 4,5-P2 phosphatase (1-16:0, 2-18:1), cytoplasm
   H2O + 1-phosphatidyl-1D-myo-inositol 4,5-bisphosphate (1-16:0, 2-18:1) -> 2 H+ + phosphate + 1-phosphatidyl-1D-myo-inositol 4-phosphate (1-16:0, 2-18:1)  (cytoplasm)
   Genes: INP51 [YIL002C] or INP52 [YNL106C] or INP53 [YOR109W]
   Note: NOTES: model.S(601,1878) curated (PR #222)

194. PI 4-P phosphatase (1-16:0, 2-18:1), cytoplasm
   H2O + 1-phosphatidyl-1D-myo-inositol 4-phosphate (1-16:0, 2-18:1) -> 2 H+ + phosphate + 1-phosphatidyl-1D-myo-inositol (1-16:0, 2-18:1)  (cytoplasm)
   Genes: INP52 [YNL106C] or INP53 [YOR109W]
   Note: NOTES: model.S(601,1830) curated (PR #222)

195. PI 4,5-P2 phosphatase (1-16:1, 2-18:1), cytoplasm
   H2O + 1-phosphatidyl-1D-myo-inositol 4,5-bisphosphate (1-16:1, 2-18:1) -> 2 H+ + phosphate + 1-phosphatidyl-1D-myo-inositol 4-phosphate (1-16:1, 2-18:1)  (cytoplasm)
   Genes: INP51 [YIL002C] or INP52 [YNL106C] or INP53 [YOR109W]
   Note: NOTES: model.S(601,1879) curated (PR #222)

196. PI 4-P phosphatase (1-16:1, 2-18:1), cytoplasm
   H2O + 1-phosphatidyl-1D-myo-inositol 4-phosphate (1-16:1, 2-18:1) -> 2 H+ + phosphate + 1-phosphatidyl-1D-myo-inositol (1-16:1, 2-18:1)  (cytoplasm)
   Genes: INP52 [YNL106C] or INP53 [YOR109W]
   Note: NOTES: model.S(601,1831) curated (PR #222)

197. PI 4,5-P2 phosphatase (1-18:0, 2-18:1), cytoplasm
   H2O + 1-phosphatidyl-1D-myo-inositol 4,5-bisphosphate (1-18:0, 2-18:1) -> 2 H+ + phosphate + 1-phosphatidyl-1D-myo-inositol 4-phosphate (1-18:0, 2-18:1)  (cytoplasm)
   Genes: INP51 [YIL002C] or INP52 [YNL106C] or INP53 [YOR109W]
   Note: NOTES: model.S(601,1880) curated (PR #222)

198. PI 4-P phosphatase (1-18:0, 2-18:1), cytoplasm
   H2O + 1-phosphatidyl-1D-myo-inositol 4-phosphate (1-18:0, 2-18:1) -> 2 H+ + phosphate + 1-phosphatidyl-1D-myo-inositol (1-18:0, 2-18:1)  (cytoplasm)
   Genes: INP52 [YNL106C] or INP53 [YOR109W]
   Note: NOTES: model.S(601,1832) curated (PR #222)

199. PI 4,5-P2 phosphatase (1-18:1, 2-18:1), cytoplasm
   H2O + 1-phosphatidyl-1D-myo-inositol 4,5-bisphosphate (1-18:1, 2-18:1) -> 2 H+ + phosphate + 1-phosphatidyl-1D-myo-inositol 4-phosphate (1-18:1, 2-18:1)  (cytoplasm)
   Genes: INP51 [YIL002C] or INP52 [YNL106C] or INP53 [YOR109W]
   Note: NOTES: model.S(601,1881) curated (PR #222)

200. PI 4-P phosphatase (1-18:1, 2-18:1), cytoplasm
   H2O + 1-phosphatidyl-1D-myo-inositol 4-phosphate (1-18:1, 2-18:1) -> 2 H+ + phosphate + 1-phosphatidyl-1D-myo-inositol (1-18:1, 2-18:1)  (cytoplasm)
   Genes: INP52 [YNL106C] or INP53 [YOR109W]
   Note: NOTES: model.S(601,1833) curated (PR #222)

201. PI 4,5-P2 phosphatase (1-16:0, 2-16:1), ER membrane
   H2O + 1-phosphatidyl-1D-myo-inositol 4,5-bisphosphate (1-16:0, 2-16:1) -> 2 H+ + phosphate + 1-phosphatidyl-1D-myo-inositol 4-phosphate (1-16:0, 2-16:1)  (endoplasmic reticulum membrane)
   Genes: INP54 [YOL065C]
   Note: NOTES: model.S(1281,1882) curated (PR #222)

202. PI 4-P phosphatase (1-16:0, 2-16:1), ER membrane
   H2O + 1-phosphatidyl-1D-myo-inositol 4-phosphate (1-16:0, 2-16:1) -> 2 H+ + phosphate + 1-phosphatidyl-1D-myo-inositol (1-16:0, 2-16:1)  (endoplasmic reticulum membrane)
   Genes: SAC1 [YKL212W]
   Note: NOTES: model.S(1281,1834) curated (PR #222)

203. PI 4,5-P2 phosphatase (1-16:1, 2-16:1), ER membrane
   H2O + 1-phosphatidyl-1D-myo-inositol 4,5-bisphosphate (1-16:1, 2-16:1) -> 2 H+ + phosphate + 1-phosphatidyl-1D-myo-inositol 4-phosphate (1-16:1, 2-16:1)  (endoplasmic reticulum membrane)
   Genes: INP54 [YOL065C]
   Note: NOTES: model.S(1281,1883) curated (PR #222)

204. PI 4-P phosphatase (1-16:1, 2-16:1), ER membrane
   H2O + 1-phosphatidyl-1D-myo-inositol 4-phosphate (1-16:1, 2-16:1) -> 2 H+ + phosphate + 1-phosphatidyl-1D-myo-inositol (1-16:1, 2-16:1)  (endoplasmic reticulum membrane)
   Genes: SAC1 [YKL212W]
   Note: NOTES: model.S(1281,1835) curated (PR #222)

205. PI 4,5-P2 phosphatase (1-18:0, 2-16:1), ER membrane
   H2O + 1-phosphatidyl-1D-myo-inositol 4,5-bisphosphate (1-18:0, 2-16:1) -> 2 H+ + phosphate + 1-phosphatidyl-1D-myo-inositol 4-phosphate (1-18:0, 2-16:1)  (endoplasmic reticulum membrane)
   Genes: INP54 [YOL065C]
   Note: NOTES: model.S(1281,1884) curated (PR #222)

206. PI 4-P phosphatase (1-18:0, 2-16:1), ER membrane
   H2O + 1-phosphatidyl-1D-myo-inositol 4-phosphate (1-18:0, 2-16:1) -> 2 H+ + phosphate + 1-phosphatidyl-1D-myo-inositol (1-18:0, 2-16:1)  (endoplasmic reticulum membrane)
   Genes: SAC1 [YKL212W]
   Note: NOTES: model.S(1281,1836) curated (PR #222)

207. PI 4,5-P2 phosphatase (1-18:1, 2-16:1), ER membrane
   H2O + 1-phosphatidyl-1D-myo-inositol 4,5-bisphosphate (1-18:1, 2-16:1) -> 2 H+ + phosphate + 1-phosphatidyl-1D-myo-inositol 4-phosphate (1-18:1, 2-16:1)  (endoplasmic reticulum membrane)
   Genes: INP54 [YOL065C]
   Note: NOTES: model.S(1281,1885) curated (PR #222)

208. PI 4-P phosphatase (1-18:1, 2-16:1), ER membrane
   H2O + 1-phosphatidyl-1D-myo-inositol 4-phosphate (1-18:1, 2-16:1) -> 2 H+ + phosphate + 1-phosphatidyl-1D-myo-inositol (1-18:1, 2-16:1)  (endoplasmic reticulum membrane)
   Genes: SAC1 [YKL212W]
   Note: NOTES: model.S(1281,1837) curated (PR #222)

209. PI 4,5-P2 phosphatase (1-16:0, 2-18:1), ER membrane
   H2O + 1-phosphatidyl-1D-myo-inositol 4,5-bisphosphate (1-16:0, 2-18:1) -> 2 H+ + phosphate + 1-phosphatidyl-1D-myo-inositol 4-phosphate (1-16:0, 2-18:1)  (endoplasmic reticulum membrane)
   Genes: INP54 [YOL065C]
   Note: NOTES: model.S(1281,1886) curated (PR #222)

210. PI 4-P phosphatase (1-16:0, 2-18:1), ER membrane
   H2O + 1-phosphatidyl-1D-myo-inositol 4-phosphate (1-16:0, 2-18:1) -> 2 H+ + phosphate + 1-phosphatidyl-1D-myo-inositol (1-16:0, 2-18:1)  (endoplasmic reticulum membrane)
   Genes: SAC1 [YKL212W]
   Note: NOTES: model.S(1281,1838) curated (PR #222)

211. PI 4,5-P2 phosphatase (1-16:1, 2-18:1), ER membrane
   H2O + 1-phosphatidyl-1D-myo-inositol 4,5-bisphosphate (1-16:1, 2-18:1) -> 2 H+ + phosphate + 1-phosphatidyl-1D-myo-inositol 4-phosphate (1-16:1, 2-18:1)  (endoplasmic reticulum membrane)
   Genes: INP54 [YOL065C]
   Note: NOTES: model.S(1281,1887) curated (PR #222)

212. PI 4-P phosphatase (1-16:1, 2-18:1), ER membrane
   H2O + 1-phosphatidyl-1D-myo-inositol 4-phosphate (1-16:1, 2-18:1) -> 2 H+ + phosphate + 1-phosphatidyl-1D-myo-inositol (1-16:1, 2-18:1)  (endoplasmic reticulum membrane)
   Genes: SAC1 [YKL212W]
   Note: NOTES: model.S(1281,1839) curated (PR #222)

213. PI 4,5-P2 phosphatase (1-18:0, 2-18:1), ER membrane
   H2O + 1-phosphatidyl-1D-myo-inositol 4,5-bisphosphate (1-18:0, 2-18:1) -> 2 H+ + phosphate + 1-phosphatidyl-1D-myo-inositol 4-phosphate (1-18:0, 2-18:1)  (endoplasmic reticulum membrane)
   Genes: INP54 [YOL065C]
   Note: NOTES: model.S(1281,1888) curated (PR #222)

214. PI 4-P phosphatase (1-18:0, 2-18:1), ER membrane
   H2O + 1-phosphatidyl-1D-myo-inositol 4-phosphate (1-18:0, 2-18:1) -> 2 H+ + phosphate + 1-phosphatidyl-1D-myo-inositol (1-18:0, 2-18:1)  (endoplasmic reticulum membrane)
   Genes: SAC1 [YKL212W]
   Note: NOTES: model.S(1281,1840) curated (PR #222)

215. PI 4,5-P2 phosphatase (1-18:1, 2-18:1), ER membrane
   H2O + 1-phosphatidyl-1D-myo-inositol 4,5-bisphosphate (1-18:1, 2-18:1) -> 2 H+ + phosphate + 1-phosphatidyl-1D-myo-inositol 4-phosphate (1-18:1, 2-18:1)  (endoplasmic reticulum membrane)
   Genes: INP54 [YOL065C]
   Note: NOTES: model.S(1281,1889) curated (PR #222)

216. PI 4-P phosphatase (1-18:1, 2-18:1), ER membrane
   H2O + 1-phosphatidyl-1D-myo-inositol 4-phosphate (1-18:1, 2-18:1) -> 2 H+ + phosphate + 1-phosphatidyl-1D-myo-inositol (1-18:1, 2-18:1)  (endoplasmic reticulum membrane)
   Genes: SAC1 [YKL212W]
   Note: NOTES: model.S(1281,1841) curated (PR #222)